CL_bin_2_pep (JianfengLiu1/Biohydrogen_GEMs_iMeta): Oxidative Phosphorylation
Organism: an organism or community that the file does not name
7 reactions and 4 genes.
The model file names no subsystems; reactions are grouped by the subsystem or pathway that their identifiers have in BiGG, VMH, KEGG or MetaCyc, so a group may be only a fragment of its pathway.

1. ATP synthase (four protons for one ATP) (periplasm), EC 3.6.3.14
   ADP [cytosol] + 4 H+ [periplasm] + Phosphate [cytosol] ⇌ ATP [cytosol] + H2O [cytosol] + 3 H+ [cytosol]

2. Hydrogenase (ubiquinone-8: 2 protons) (periplasm)
   Hydrogen [cytosol] + 2 H+ [cytosol] + Ubiquinone-8 [cytosol] → 2 H+ [periplasm] + Ubiquinol-8 [cytosol]
   Genes: CL_bin_2_GM001035

3. Hydrogenase (menaquinone8: 2 protons) (periplasm)
   Hydrogen [cytosol] + 2 H+ [cytosol] + Menaquinone 8 [cytosol] → 2 H+ [periplasm] + Menaquinol 8 [cytosol]
   Genes: CL_bin_2_GM001035

4. Hydrogenase (Demethylmenaquinone-8: 2 protons) (periplasm), EC 1.18.99.1
   2-Demethylmenaquinone 8 [cytosol] + Hydrogen [cytosol] + 2 H+ [cytosol] → 2-Demethylmenaquinol 8 [cytosol] + 2 H+ [periplasm]
   Genes: CL_bin_2_GM001035

5. Succinate dehyrdogenase
   FADH2 + Ubiquinone-8 → FAD + Ubiquinol-8  (cytosol)
   Genes: CL_bin_2_GM000938

6. Succinate dehydrogenase (irreversible)
   Ubiquinone-8 + Succinate → Fumarate + Ubiquinol-8  (cytosol)
   Genes: CL_bin_2_GM000938 or (CL_bin_2_GM000938 and CL_bin_2_GM000939)

7. Thioredoxin reductase (NADPH), EC 1.6.4.5, 1.8.1.9
   H+ + NADPH + Oxidized thioredoxin → NADP+ + Reduced thioredoxin  (cytosol)
   Genes: CL_bin_2_GM000923